Lactobacillus acetotolerans strain UBA4984 (Tjmoutinho/Lactobacillus): Propanoate metabolism
Organism: Lactobacillus acetotolerans
5 reactions and 5 genes.
The model file names no subsystems; reactions are grouped by the subsystem or pathway that their identifiers have in BiGG, VMH, KEGG or MetaCyc, so a group may be only a fragment of its pathway.

reaction | equation | compartment | EC | gene rule | PMID
rxn00258_c: Malonyl-CoA:pyruvate carboxytransferase | Pyruvate + Malonyl-CoA ⇌ Acetyl-CoA + Oxaloacetate | cytosol | 2.1.3.1 | 1600_._12_._peg_._1338 | -
rxn00678_c: (S)-2-Methyl-3-oxopropanoyl-CoA:pyruvate carboxyltransferase | Pyruvate + D-methylmalonyl-CoA ⇌ Oxaloacetate + Propionyl-CoA | cytosol | 2.1.3.1 | 1600_._12_._peg_._1338 | -
rxn00670_c: propanoyl-CoA:phosphate propanoyltransferase | Phosphate + Propionyl-CoA ⇌ CoA + Propionyl phosphate | cytosol | 2.3.1.-, 2.3.1.222, 2.3.1.8 | 1600_._12_._peg_._1254 | -
rxn00985_c: ATP:propanoate phosphotransferase | ATP + Propionate ⇌ ADP + Propionyl phosphate | cytosol | 2.7.2.1, 2.7.2.15 | 1600_._12_._peg_._161 | -
rxn00741_c: 2-Hydroxybutyrate:NAD+ oxidoreductase | NAD + 2-Hydroxybutyrate ⇌ NADH + H+ + 2-Oxobutyrate | cytosol | 1.1.1.27 | 1600_._12_._peg_._316 or 1600_._12_._peg_._949 | -